EMBL GEMs Clostridium polysaccharolyticum DSM 1801: Methylglyoxal Metabolism
Organism: Clostridium polysaccharolyticum DSM 1801
3 reactions and 4 genes.
The model file names no subsystems; reactions are grouped by the subsystem or pathway that their identifiers have in BiGG, VMH, KEGG or MetaCyc, so a group may be only a fragment of its pathway.

1. Hydroxyacylglutathione hydrolase, EC 3.1.2.6
   H2O + (R)-S-Lactoylglutathione → Reduced glutathione + H+ + D-Lactate  (cytosol)
   Genes: WP_092478288.1

2. Methylglyoxal synthase, EC 4.2.3.3
   Dihydroxyacetone phosphate → Methylglyoxal + Phosphate  (cytosol)
   Genes: WP_092477219.1 or WP_092478352.1 (can also be spontaneous)

3. Aldose reductase (methylglyoxal), EC 1.1.1.-
   H+ + Methylglyoxal + NADPH → Acetol + NADP+  (cytosol)
   Genes: WP_092479167.1